Pathway: Microbial metabolism in diverse environments - Frondihabitans sp. PAMC 28766 (part 2 of 2)
KEGG pathway frp01120
Organism: Frondihabitans sp. PAMC 28766 (Prokaryotes > Bacteria > Actinomycetota > Frondihabitans)
The steps and any description are KEGG's general ones. This genome's genes are matched to them by orthology.

## Further reactions
* 5-Hydroxy-2-oxo-4-ureido-2,5-dihydro-1H-imidazole-5-carboxylate <=> (S)-Allantoin. 5-Hydroxy-2-oxo-4-ureido-2,5-dihydro-1H-imidazole-5-carboxylate <=> (S)-Allantoin + CO2 (R06604, EC 4.1.1.97). Catalysed by 2-oxo-4-hydroxy-4-carboxy-5-ureidoimidazoline decarboxylase: AX769_03095.
* (S)-Allantoin <=> Allantoate. (S)-Allantoin + H2O <=> Allantoate (R02425, EC 3.5.2.5). Catalysed by allantoinase: AX769_03160, AX769_19550.
* Urea <=> HCO3- + Ammonia. Urea + 2 H2O <=> HCO3- + 2 Ammonia (R13420, EC 3.5.1.5). Catalysed by urease subunit beta: AX769_21625; urease subunit gamma: AX769_21630.
* Ammonia <=> L-Glutamine. ATP + L-Glutamate + Ammonia <=> ADP + Orthophosphate + L-Glutamine (R00253, EC 6.3.1.2). Catalysed by glutamine synthetase: AX769_13470.
* Allantoate <=> (S)-Ureidoglycine. Allantoate + H2O <=> (S)-Ureidoglycine + Ammonia + CO2 (R02423, EC 3.5.3.9). Catalysed by allantoate deiminase: AX769_03170.
* (S)-Allantoin <=> (R)(-)-Allantoin (R03925, EC 5.1.99.3). Catalysed by allantoin racemase: AX769_01430.
* 1,3,7-Trimethyluric acid <=> 3,6,8-Trimethylallantoin. 1,3,7-Trimethyluric acid + Oxygen + 2 H2O <=> 3,6,8-Trimethylallantoin + CO2 + Hydrogen peroxide (R07981, EC 1.7.3.3). Catalysed by urate oxidase: AX769_03080.
* Acrylic acid <=> Acrylamide. Acrylic acid + Ammonia <=> Acrylamide + H2O (R05551, EC 3.5.1.4). Catalysed by amidase: AX769_03180, AX769_14910.
* O-Succinyl-L-homoserine + Hydrogen sulfide <=> L-Homocysteine + Succinate (R01288, EC 2.5.1.48). Catalysed by cystathionine gamma-synthase: AX769_18665.
* 3-Oxoadipate <=> 2-Maleylacetate. 3-Oxoadipate + NAD+ <=> 2-Maleylacetate + NADH + H+ (R02988, EC 1.3.1.32). Catalysed by maleylacetate reductase: AX769_00710.
* 3-Oxoadipate <=> 2-Maleylacetate. 3-Oxoadipate + NADP+ <=> 2-Maleylacetate + NADPH + H+ (R02989, EC 1.3.1.32). Catalysed by maleylacetate reductase: AX769_00710.
* 3-Oxoadipate <=> 3-Oxoadipyl-CoA. Succinyl-CoA + 3-Oxoadipate <=> Succinate + 3-Oxoadipyl-CoA (R02990, EC 2.8.3.6). Catalysed by 3-oxoadipate CoA-transferase, alpha subunit: AX769_00680; 3-oxoadipate CoA-transferase, beta subunit: AX769_00685.
* Thiosulfate <=> Sulfite. Thiosulfate + Cyanide ion <=> Sulfite + Thiocyanate (R01931, EC 2.8.1.1). Catalysed by thiosulfate/3-mercaptopyruvate sulfurtransferase: AX769_13280.
* Carbamoyl phosphate <=> Ammonia + CO2. ATP + Ammonia + HCO3- <=> ADP + Carbamoyl phosphate + H2O (R00150, EC 2.7.2.2). Catalysed by carbamate kinase: AX769_21340.
* D-Glucose 1-phosphate <=> UDP-glucose. UTP + D-Glucose 1-phosphate <=> Diphosphate + UDP-glucose (R00289, EC 2.7.7.9). Catalysed by UTP--glucose-1-phosphate uridylyltransferase: AX769_07770.
* UDP-glucose <=> UDP-glucuronate. UDP-glucose + H2O + 2 NAD+ <=> UDP-glucuronate + 2 NADH + 2 H+ (R00286, EC 1.1.1.22). Catalysed by UDPglucose 6-dehydrogenase: AX769_13450, AX769_18200.
* O-Phospho-L-serine <=> L-Serine. O-Phospho-L-serine + H2O <=> L-Serine + Orthophosphate (R00582, EC 3.1.3.3). Catalysed by phosphoserine phosphatase: AX769_12645.
* Ethanol <=> Acetaldehyde. Ethanol + NADP+ <=> Acetaldehyde + NADPH + H+ (R00746, EC 1.1.1.2). Catalysed by alcohol dehydrogenase (NADP+): AX769_17470; alcohol dehydrogenase (NADP+): AX769_16685.
* Ethanol <=> Acetaldehyde. Ethanol + NAD+ <=> Acetaldehyde + NADH + H+ (R00754, EC 1.1.1.1). Catalysed by alcohol dehydrogenase, propanol-preferring: AX769_00595, AX769_13685, AX769_20675, AX769_21400, AX769_21430.
* D-Fructose 1-phosphate <=> Glycerone phosphate. D-Fructose 1-phosphate <=> Glycerone phosphate + D-Glyceraldehyde (R02568, EC 4.1.2.13). Catalysed by fructose-bisphosphate aldolase, class II: AX769_08825, AX769_12495, AX769_17610.
* alpha-D-Glucose <=> beta-D-Glucose (R01602, EC 5.1.3.3). Catalysed by aldose 1-epimerase: AX769_21080, AX769_21185.
* beta-D-Glucose <=> D-Glucono-1,5-lactone. beta-D-Glucose + NAD+ <=> D-Glucono-1,5-lactone + NADH + H+ (R01520, EC 1.1.1.47). Catalysed by glucose 1-dehydrogenase: AX769_13015, AX769_21270.
* D-Glucono-1,5-lactone <=> D-Gluconic acid. D-Glucono-1,5-lactone + H2O <=> D-Gluconic acid (R01519, EC 3.1.1.17). Catalysed by gluconolactonase: AX769_20225.
* beta-D-Glucose <=> D-Glucono-1,5-lactone. beta-D-Glucose + NADP+ <=> D-Glucono-1,5-lactone + NADPH + H+ (R01521, EC 1.1.1.47). Catalysed by glucose 1-dehydrogenase: AX769_13015, AX769_21270.
* beta-D-Glucose <=> beta-D-Glucose 6-phosphate. ATP + beta-D-Glucose <=> ADP + beta-D-Glucose 6-phosphate (R01600, EC 2.7.1.2). Catalysed by glucokinase: AX769_06910; glucokinase: AX769_06495, AX769_08390, AX769_09250, AX769_11880, AX769_17595.
* beta-D-Glucose <=> beta-D-Glucose 6-phosphate. Polyphosphate + beta-D-Glucose <=> Polyphosphate + beta-D-Glucose 6-phosphate (R02187, EC 2.7.1.63). Catalysed by polyphosphate glucokinase: AX769_13485.
* alpha-D-Glucose <=> alpha-D-Glucose 6-phosphate. ATP + alpha-D-Glucose <=> ADP + alpha-D-Glucose 6-phosphate (R01786, EC 2.7.1.2). Catalysed by glucokinase: AX769_06910; glucokinase: AX769_06495, AX769_08390, AX769_09250, AX769_11880, AX769_17595.
* alpha-D-Glucose <=> alpha-D-Glucose 6-phosphate. Polyphosphate + alpha-D-Glucose <=> Polyphosphate + alpha-D-Glucose 6-phosphate (R02189, EC 2.7.1.63). Catalysed by polyphosphate glucokinase: AX769_13485.
* D-Glucose 1-phosphate <=> alpha-D-Glucose 6-phosphate (R00959, EC 5.4.2.2). Catalysed by phosphoglucomutase: AX769_01555.
* myo-Inositol <=> 2,4,6/3,5-Pentahydroxycyclohexanone. myo-Inositol + NAD+ <=> 2,4,6/3,5-Pentahydroxycyclohexanone + NADH + H+ (R01183, EC 1.1.1.18). Catalysed by myo-inositol 2-dehydrogenase / D-chiro-inositol 1-dehydrogenase: AX769_04415, AX769_07490.
* 2,4,6/3,5-Pentahydroxycyclohexanone <=> 3D-3,5/4-Trihydroxycyclohexane-1,2-dione. 2,4,6/3,5-Pentahydroxycyclohexanone <=> 3D-3,5/4-Trihydroxycyclohexane-1,2-dione + H2O (R02782, EC 4.2.1.44). Catalysed by inosose dehydratase: AX769_07495.
* 3D-3,5/4-Trihydroxycyclohexane-1,2-dione <=> 5-Deoxy-D-glucuronate. 3D-3,5/4-Trihydroxycyclohexane-1,2-dione + H2O <=> 5-Deoxy-D-glucuronate (R08603, EC 3.7.1.22). Catalysed by 3D-(3,5/4)-trihydroxycyclohexane-1,2-dione acylhydrolase (decyclizing): AX769_07500.
* 2-Deoxy-5-keto-D-gluconic acid <=> 2-Deoxy-5-keto-D-gluconic acid 6-phosphate. 2-Deoxy-5-keto-D-gluconic acid + ATP <=> 2-Deoxy-5-keto-D-gluconic acid 6-phosphate + ADP (R05661, EC 2.7.1.92). Catalysed by 5-dehydro-2-deoxygluconokinase: AX769_07520.
* Benzoyl phosphate <=> Benzoate. Benzoyl phosphate + H2O <=> Benzoate + Orthophosphate (R01421, EC 3.6.1.7). Catalysed by acylphosphatase: AX769_19450.
* D-Glucuronate <=> D-Fructuronate (R01482, EC 5.3.1.12). Catalysed by glucuronate isomerase: AX769_09565.
* Pyridoxine <=> Pyridoxal. Pyridoxine + NADP+ <=> Pyridoxal + NADPH + H+ (R01708, EC 1.1.1.65). Catalysed by pyridoxine 4-dehydrogenase: AX769_00405, AX769_03265, AX769_10040, AX769_20580.
* Pyridoxamine <=> Pyridoxal. Pyridoxamine + H2O + Oxygen <=> Pyridoxal + Ammonia + Hydrogen peroxide (R01710, EC 1.4.3.5). Catalysed by pyridoxamine 5'-phosphate oxidase: AX769_03145, AX769_14760.
* Pyridoxine <=> Pyridoxal. Pyridoxine + Oxygen <=> Pyridoxal + Hydrogen peroxide (R01711, EC 1.4.3.5). Catalysed by pyridoxamine 5'-phosphate oxidase: AX769_03145, AX769_14760.
* O-Phospho-L-homoserine <=> L-Threonine. O-Phospho-L-homoserine + H2O <=> L-Threonine + Orthophosphate (R01466, EC 4.2.3.1). Catalysed by threonine synthase: AX769_14730.
* L-Threonine <=> Glycine. L-Threonine <=> Glycine + Acetaldehyde (R00751, EC 4.1.2.48). Catalysed by threonine aldolase: AX769_02365.
* L-Homoserine <=> L-Aspartate 4-semialdehyde. L-Homoserine + NAD+ <=> L-Aspartate 4-semialdehyde + NADH + H+ (R01773, EC 1.1.1.3). Catalysed by homoserine dehydrogenase: AX769_14735.
* L-Homoserine <=> L-Aspartate 4-semialdehyde. L-Homoserine + NADP+ <=> L-Aspartate 4-semialdehyde + NADPH + H+ (R01775, EC 1.1.1.3). Catalysed by homoserine dehydrogenase: AX769_14735.
* L-Rhamnose <=> L-Rhamnulose (R02437, EC 5.3.1.14). Catalysed by L-rhamnose isomerase / sugar isomerase: AX769_00035, AX769_22320.
* L-Rhamnulose <=> L-Rhamnulose 1-phosphate. ATP + L-Rhamnulose <=> ADP + L-Rhamnulose 1-phosphate (R03014, EC 2.7.1.5). Catalysed by rhamnulokinase: AX769_00025, AX769_22310.
* 2,4-Diketo-3-deoxy-L-fuconate <=> (S)-Lactate. 2,4-Diketo-3-deoxy-L-fuconate + H2O <=> (S)-Lactate + Pyruvate (R10691, EC 3.7.1.26). Catalysed by 2,4-didehydro-3-deoxy-L-rhamnonate hydrolase: AX769_17400.
* D-Mannonate <=> D-Fructuronate. D-Mannonate + NAD+ <=> D-Fructuronate + NADH + H+ (R02454, EC 1.1.1.57). Catalysed by fructuronate reductase: AX769_09525.
* (4R,7R)-4-Isopropenyl-7-methyl-2-oxo-oxepanone <=> (3R)-6-Hydroxy-3-isopropenyl-heptanoate. (4R,7R)-4-Isopropenyl-7-methyl-2-oxo-oxepanone + H2O <=> (3R)-6-Hydroxy-3-isopropenyl-heptanoate (R06390, EC 3.1.1.83). Catalysed by epsilon-lactone hydrolase: AX769_00475, AX769_03750, AX769_17090, AX769_20155.
* epsilon-Caprolactone <=> 6-Hydroxyhexanoic acid. epsilon-Caprolactone + H2O <=> 6-Hydroxyhexanoic acid (R03751, EC 3.1.1.17, 3.1.1.83). Catalysed by gluconolactonase: AX769_20225; epsilon-lactone hydrolase: AX769_00475, AX769_03750, AX769_17090, AX769_20155.
* 6-Hydroxyhexanoic acid <=> Adipate semialdehyde. 6-Hydroxyhexanoic acid + NADP+ <=> Adipate semialdehyde + NADPH + H+ (R05231, EC 1.1.1.2). Catalysed by alcohol dehydrogenase (NADP+): AX769_17470.
* LL-2,6-Diaminoheptanedioate <=> meso-2,6-Diaminoheptanedioate (R02735, EC 5.1.1.7). Catalysed by diaminopimelate epimerase: AX769_10890.
* D-Fructose <=> D-Fructose 1-phosphate. Protein N(pi)-phospho-L-histidine + D-Fructose <=> Protein histidine + D-Fructose 1-phosphate (R03232, EC 2.7.1.202). Catalysed by fructose PTS system EIIBC or EIIC component: AX769_20125.
* 2-Carboxy-2,5-dihydro-5-oxofuran-2-acetate <=> 2-Oxo-2,3-dihydrofuran-5-acetate. 2-Carboxy-2,5-dihydro-5-oxofuran-2-acetate <=> 2-Oxo-2,3-dihydrofuran-5-acetate + CO2 (R03470, EC 4.1.1.44). Catalysed by 4-carboxymuconolactone decarboxylase: AX769_05730, AX769_17150.
* D-Allose 6-phosphate <=> D-Allulose 6-phosphate (R09030, EC 5.3.1.6). Catalysed by ribose 5-phosphate isomerase B: AX769_09845, AX769_17345.
* 3-Hydroxy-3-(4-methylpent-3-en-1-yl)glutaryl-CoA <=> 7-Methyl-3-oxo-6-octenoyl-CoA. 3-Hydroxy-3-(4-methylpent-3-en-1-yl)glutaryl-CoA <=> 7-Methyl-3-oxo-6-octenoyl-CoA + Acetate (R08090, EC 4.1.3.4). Catalysed by hydroxymethylglutaryl-CoA lyase: AX769_18980.
* 7-Methyl-3-oxo-6-octenoyl-CoA <=> 5-Methylhex-4-enoyl-CoA + Acetyl-CoA. 7-Methyl-3-oxo-6-octenoyl-CoA + CoA <=> 5-Methylhex-4-enoyl-CoA + Acetyl-CoA (R08091, EC 2.3.1.16). Catalysed by acetyl-CoA acyltransferase: AX769_18990.
* (2E)-5-Methylhexa-2,4-dienoyl-CoA <=> 3-Hydroxy-5-methylhex-4-enoyl-CoA. (2E)-5-Methylhexa-2,4-dienoyl-CoA + H2O <=> 3-Hydroxy-5-methylhex-4-enoyl-CoA (R08093, EC 4.2.1.17). Catalysed by enoyl-CoA hydratase: AX769_18880.
* 5-Methyl-3-oxo-4-hexenoyl-CoA <=> 3-Methylcrotonyl-CoA. 5-Methyl-3-oxo-4-hexenoyl-CoA + CoA <=> 3-Methylcrotonyl-CoA + Acetyl-CoA (R08095, EC 2.3.1.16). Catalysed by acetyl-CoA acyltransferase: AX769_18990.
* 2-Chloromaleylacetate <=> 2-Maleylacetate. 2-Chloromaleylacetate + NADH <=> 2-Maleylacetate + NAD+ + Cl- (R05355, EC 1.3.1.32). Catalysed by maleylacetate reductase: AX769_00710.
* O-Phospho-L-serine <=> 3-Phosphonooxypyruvate. O-Phospho-L-serine + 2-Oxoglutarate <=> 3-Phosphonooxypyruvate + L-Glutamate (R04173, EC 2.6.1.52). Catalysed by phosphoserine aminotransferase: AX769_07100.
* 2,3,4,5-Tetrahydrodipicolinate <=> (2S,4S)-4-Hydroxy-2,3,4,5-tetrahydrodipicolinate. 2,3,4,5-Tetrahydrodipicolinate + NAD+ + H2O <=> (2S,4S)-4-Hydroxy-2,3,4,5-tetrahydrodipicolinate + NADH + H+ (R04198, EC 1.17.1.8). Catalysed by 4-hydroxy-tetrahydrodipicolinate reductase: AX769_10815.
* 2,3,4,5-Tetrahydrodipicolinate <=> (2S,4S)-4-Hydroxy-2,3,4,5-tetrahydrodipicolinate. 2,3,4,5-Tetrahydrodipicolinate + NADP+ + H2O <=> (2S,4S)-4-Hydroxy-2,3,4,5-tetrahydrodipicolinate + NADPH + H+ (R04199, EC 1.17.1.8). Catalysed by 4-hydroxy-tetrahydrodipicolinate reductase: AX769_10815.
* Protoanemonin <=> cis-Acetylacrylate. Protoanemonin + H2O <=> cis-Acetylacrylate (R05510, EC 3.1.1.45). Catalysed by carboxymethylenebutenolidase: AX769_11165.
* 2-Bromomaleylacetate <=> 2-Maleylacetate. 2-Bromomaleylacetate + NADH + H+ <=> 2-Maleylacetate + NAD+ + Bromide (R07781, EC 1.3.1.32). Catalysed by maleylacetate reductase: AX769_00710.
* N-Succinyl-LL-2,6-diaminoheptanedioate <=> N-Succinyl-2-L-amino-6-oxoheptanedioate. N-Succinyl-LL-2,6-diaminoheptanedioate + 2-Oxoglutarate <=> N-Succinyl-2-L-amino-6-oxoheptanedioate + L-Glutamate (R04475, EC 2.6.1.17). Catalysed by acetylornithine/N-succinyldiaminopimelate aminotransferase: AX769_11000; N-succinyldiaminopimelate aminotransferase: AX769_09310.
* cis-4-Carboxymethylenebut-2-en-4-olide <=> 2-Maleylacetate. cis-4-Carboxymethylenebut-2-en-4-olide + H2O <=> 2-Maleylacetate (R03893, EC 3.1.1.45). Catalysed by carboxymethylenebutenolidase: AX769_11165.
* 3-Sulfocatechol <=> 2-Hydroxymuconate. 3-Sulfocatechol + Oxygen + H2O <=> 2-Hydroxymuconate + Sulfite (R07795, EC 1.13.11.2). Catalysed by catechol 2,3-dioxygenase: AX769_20575.
* 1,2-Dichloroethane <=> 2-Chloroethanol. 1,2-Dichloroethane + H2O <=> 2-Chloroethanol + Hydrochloric acid (R05284, EC 3.8.1.5). Catalysed by haloalkane dehalogenase: AX769_10485.
* Chloroacetaldehyde <=> Chloroacetic acid. Chloroacetaldehyde + NAD+ + H2O <=> Chloroacetic acid + NADH + H+ (R05286, EC 1.2.1.3). Catalysed by aldehyde dehydrogenase (NAD+): AX769_00265.
* trans-1,3-Dichloropropene <=> trans-3-Chloro-2-propene-1-ol. trans-1,3-Dichloropropene + H2O <=> trans-3-Chloro-2-propene-1-ol + Hydrochloric acid (R05367, EC 3.8.1.5). Catalysed by haloalkane dehalogenase: AX769_10485.
* trans-3-Chloro-2-propene-1-ol <=> trans-3-Chloroallyl aldehyde. trans-3-Chloro-2-propene-1-ol + NAD+ <=> trans-3-Chloroallyl aldehyde + NADH + H+ (R05233, EC 1.1.1.1). Catalysed by alcohol dehydrogenase, propanol-preferring: AX769_00595, AX769_13685, AX769_20675, AX769_21400, AX769_21430.
* trans-3-Chloroallyl aldehyde <=> trans-3-Chloroacrylic acid. trans-3-Chloroallyl aldehyde + H2O <=> trans-3-Chloroacrylic acid + 2 H+ (R05237, EC 1.2.1.3). Catalysed by aldehyde dehydrogenase (NAD+): AX769_00265.
* cis-1,3-Dichloropropene <=> cis-3-Chloro-2-propene-1-ol. cis-1,3-Dichloropropene + H2O <=> cis-3-Chloro-2-propene-1-ol + Hydrochloric acid (R05368, EC 3.8.1.5). Catalysed by haloalkane dehalogenase: AX769_10485.
* cis-3-Chloro-2-propene-1-ol <=> cis-3-Chloroallyl aldehyde. cis-3-Chloro-2-propene-1-ol + NAD+ <=> cis-3-Chloroallyl aldehyde + NADH + H+ (R05234, EC 1.1.1.1). Catalysed by alcohol dehydrogenase, propanol-preferring: AX769_00595, AX769_13685, AX769_20675, AX769_21400, AX769_21430.
* cis-3-Chloroallyl aldehyde <=> cis-3-Chloroacrylic acid. cis-3-Chloroallyl aldehyde + H2O <=> cis-3-Chloroacrylic acid + 2 H+ (R05238, EC 1.2.1.3). Catalysed by aldehyde dehydrogenase (NAD+): AX769_00265.
* 1,3,4,6-Tetrachloro-1,4-cyclohexadiene <=> 2,4,5-Trichloro-2,5-cyclohexadiene-1-ol. 1,3,4,6-Tetrachloro-1,4-cyclohexadiene + H2O <=> 2,4,5-Trichloro-2,5-cyclohexadiene-1-ol + Hydrochloric acid (R05369, EC 3.8.1.5). Catalysed by haloalkane dehalogenase: AX769_10485.
* 2,4,5-Trichloro-2,5-cyclohexadiene-1-ol <=> 2,5-Dichloro-2,5-cyclohexadiene-1,4-diol. 2,4,5-Trichloro-2,5-cyclohexadiene-1-ol + H2O <=> 2,5-Dichloro-2,5-cyclohexadiene-1,4-diol + Hydrochloric acid (R05370, EC 3.8.1.5). Catalysed by haloalkane dehalogenase: AX769_10485.
* 2,4-Dichlorophenol <=> 3,5-Dichlorocatechol. 2,4-Dichlorophenol + Oxygen + NADPH + H+ <=> 3,5-Dichlorocatechol + NADP+ + H2O (R03997, EC 1.14.13.20). Catalysed by 2,4-dichlorophenol 6-monooxygenase: AX769_00705.
* 3-Vinylcatechol <=> 2-Hydroxy-6-oxoocta-2,4,7-trienoate. 3-Vinylcatechol + Oxygen <=> 2-Hydroxy-6-oxoocta-2,4,7-trienoate (R05404, EC 1.13.11.2). Catalysed by catechol 2,3-dioxygenase: AX769_20575.
* Benzoylacetyl-CoA <=> Benzoyl-CoA. Benzoylacetyl-CoA + CoA <=> Benzoyl-CoA + Acetyl-CoA (R05506, EC 2.3.1.16). Catalysed by acetyl-CoA acyltransferase: AX769_18990.
* Phenylpropanoate <=> cis-3-(Carboxy-ethyl)-3,5-cyclo-hexadiene-1,2-diol. Phenylpropanoate + Oxygen + NADH + H+ <=> cis-3-(Carboxy-ethyl)-3,5-cyclo-hexadiene-1,2-diol + NAD+ (R06782, EC 1.14.12.19). Catalysed by 3-phenylpropionate/trans-cinnamate dioxygenase ferredoxin reductase component: AX769_10470; 3-phenylpropionate/trans-cinnamate dioxygenase ferredoxin component: AX769_12695.
* 4-Chlorophenol <=> 4-Chlorocatechol. 4-Chlorophenol + Oxygen + NADPH + H+ <=> 4-Chlorocatechol + NADP+ + H2O (R05441, EC 1.14.13.20). Catalysed by 2,4-dichlorophenol 6-monooxygenase: AX769_00705.
* 4-Chlorocatechol <=> 5-Chloro-2-hydroxymuconic semialdehyde. 4-Chlorocatechol + Oxygen <=> 5-Chloro-2-hydroxymuconic semialdehyde (R05406, EC 1.13.11.2). Catalysed by catechol 2,3-dioxygenase: AX769_20575.
* cis-2-Chloro-4-carboxymethylenebut-2-en-1,4-olide <=> 2-Chloromaleylacetate. cis-2-Chloro-4-carboxymethylenebut-2-en-1,4-olide + H2O <=> 2-Chloromaleylacetate (R05511, EC 3.1.1.45). Catalysed by carboxymethylenebutenolidase: AX769_11165.
* trans-4-Carboxymethylenebut-2-en-4-olide <=> 2-Maleylacetate. trans-4-Carboxymethylenebut-2-en-4-olide + H2O <=> 2-Maleylacetate (R06838, EC 3.1.1.45). Catalysed by carboxymethylenebutenolidase: AX769_11165.
* (4S,7R)-4-Isopropenyl-7-methyl-2-oxo-oxepanone <=> (3S)-6-Hydroxy-3-isopropenyl-heptanoate. (4S,7R)-4-Isopropenyl-7-methyl-2-oxo-oxepanone + H2O <=> (3S)-6-Hydroxy-3-isopropenyl-heptanoate (R06392, EC 3.1.1.83). Catalysed by epsilon-lactone hydrolase: AX769_00475, AX769_03750, AX769_17090, AX769_20155.
* 2,5-Dichloro-carboxymethylenebut-2-en-4-olide <=> 2,5-Dichloro-4-oxohex-2-enedioate. 2,5-Dichloro-carboxymethylenebut-2-en-4-olide + H2O <=> 2,5-Dichloro-4-oxohex-2-enedioate (R06835, EC 3.1.1.45). Catalysed by carboxymethylenebutenolidase: AX769_11165.
* 2,5-Dichloro-4-oxohex-2-enedioate <=> 2-Chloro-3-oxoadipate. 2,5-Dichloro-4-oxohex-2-enedioate + 2 NADH + 2 H+ <=> 2-Chloro-3-oxoadipate + Hydrochloric acid + 2 NAD+ (R06848, EC 1.3.1.32). Catalysed by maleylacetate reductase: AX769_00710.
* 1-Hydroxymethylnaphthalene <=> 1-Naphthaldehyde. 1-Hydroxymethylnaphthalene + NAD+ <=> 1-Naphthaldehyde + NADH + H+ (R06917, EC 1.1.1.1). Catalysed by alcohol dehydrogenase, propanol-preferring: AX769_00595, AX769_13685, AX769_20675, AX769_21400, AX769_21430.
* (2-Naphthyl)methanol <=> 2-Naphthaldehyde. (2-Naphthyl)methanol + NAD+ <=> 2-Naphthaldehyde + NADH + H+ (R06927, EC 1.1.1.1). Catalysed by alcohol dehydrogenase, propanol-preferring: AX769_00595, AX769_13685, AX769_20675, AX769_21400, AX769_21430.
* 2-Phenylacetamide <=> Phenylacetic acid. 2-Phenylacetamide + H2O <=> Phenylacetic acid + Ammonia (R02540, EC 3.5.1.4). Catalysed by amidase: AX769_03180, AX769_14910.
* beta-1,2,3,4,5,6-Hexachlorocyclohexane <=> beta-2,3,4,5,6-Pentachlorocyclohexanol. beta-1,2,3,4,5,6-Hexachlorocyclohexane + H2O <=> beta-2,3,4,5,6-Pentachlorocyclohexanol + Hydrochloric acid (R07669, EC 3.8.1.5). Catalysed by haloalkane dehalogenase: AX769_10485.
* beta-2,3,4,5,6-Pentachlorocyclohexanol <=> beta-2,3,5,6-Tetrachloro-1,4-cyclohexanediol. beta-2,3,4,5,6-Pentachlorocyclohexanol + H2O <=> beta-2,3,5,6-Tetrachloro-1,4-cyclohexanediol + Hydrochloric acid (R07670, EC 3.8.1.5). Catalysed by haloalkane dehalogenase: AX769_10485.
* Thiobenzamide <=> Thiobenzamide S-oxide. Thiobenzamide + Oxygen + NADPH + H+ <=> Thiobenzamide S-oxide + NADP+ + H2O (R07836, EC 1.14.13.-). Catalysed by monooxygenase: AX769_05095.
* Thiobenzamide S-oxide <=> Thiobenzamide S,S-dioxide. Thiobenzamide S-oxide + NADPH + H+ + Oxygen <=> Thiobenzamide S,S-dioxide + NADP+ + H2O (R07837, EC 1.14.13.-). Catalysed by monooxygenase: AX769_05095.
* Benzamide <=> Benzoate. Benzamide + H2O <=> Benzoate + Ammonia (R05590, EC 3.5.1.4). Catalysed by amidase: AX769_03180, AX769_14910.
* Trinitrotoluene <=> 4-Hydroxylamino-2,6-dinitrotoluene. Trinitrotoluene + 2 NADPH + 2 H+ <=> 4-Hydroxylamino-2,6-dinitrotoluene + 2 NADP+ + H2O (R08014, EC 1.-.-.-). Catalysed by N-ethylmaleimide reductase: AX769_00480, AX769_09010.
* Trinitrotoluene <=> 4-Hydroxylamino-2,6-dinitrotoluene. Trinitrotoluene + 2 NADH + 2 H+ <=> 4-Hydroxylamino-2,6-dinitrotoluene + 2 NAD+ + H2O (R08017, EC 1.-.-.-). Catalysed by N-ethylmaleimide reductase: AX769_00480, AX769_09010.
* Trinitrotoluene <=> 2-Hydroxylamino-4,6-dinitrotoluene. Trinitrotoluene + 2 NADH + 2 H+ <=> 2-Hydroxylamino-4,6-dinitrotoluene + 2 NAD+ + H2O (R08042, EC 1.-.-.-). Catalysed by N-ethylmaleimide reductase: AX769_00480, AX769_09010.
* Links (R)-(+)-Citronellal and Citronellate. (R)-(+)-Citronellal + NAD+ + H2O <=> Citronellate + NADH + H+ (R08087, EC 1.2.1.-). Catalysed by citronellol/citronellal dehydrogenase: AX769_18905.
* Links (S)-(-)-Citronellal and Citronellate. (S)-(-)-Citronellal + NAD+ + H2O <=> Citronellate + NADH + H+ (R08096, EC 1.2.1.-). Catalysed by citronellol/citronellal dehydrogenase: AX769_18905.
* 5-Fluoromuconolactone <=> 2-Maleylacetate. 5-Fluoromuconolactone + H2O <=> 2-Maleylacetate + Hydrofluoric acid (R08120, EC 3.1.1.45). Catalysed by carboxymethylenebutenolidase: AX769_11165.
* 4-Fluoromuconolactone <=> 2-Maleylacetate. 4-Fluoromuconolactone + H2O <=> 2-Maleylacetate + Hydrofluoric acid (R08121, EC 3.1.1.45). Catalysed by carboxymethylenebutenolidase: AX769_11165.
* L-Fucose <=> L-Fucono-1,5-lactone. L-Fucose + NAD+ <=> L-Fucono-1,5-lactone + NADH + H+ (R08926, EC 1.1.1.122). Catalysed by D-threo-aldose 1-dehydrogenase: AX769_17045, AX769_17450, AX769_20735.
* L-Fucono-1,5-lactone <=> L-Fuconate. L-Fucono-1,5-lactone + H2O <=> L-Fuconate (R10689, EC 3.1.1.120). Catalysed by L-fucono-1,5-lactonase: AX769_17460.
* 2,3,5-Trichlorodienelactone <=> 2,3,5-Trichloromaleylacetate. 2,3,5-Trichlorodienelactone + H2O <=> 2,3,5-Trichloromaleylacetate (R09136, EC 3.1.1.45). Catalysed by carboxymethylenebutenolidase: AX769_11165.
* 2,3,5-Trichloromaleylacetate <=> 2,4-Dichloro-3-oxoadipate. 2,3,5-Trichloromaleylacetate + 2 NADH + 2 H+ <=> 2,4-Dichloro-3-oxoadipate + 2 NAD+ + Hydrochloric acid (R09137, EC 1.3.1.32). Catalysed by maleylacetate reductase: AX769_00710.
* 2,3,5-Trichloromaleylacetate <=> 2,4-Dichloro-3-oxoadipate. 2,3,5-Trichloromaleylacetate + 2 NADPH + 2 H+ <=> 2,4-Dichloro-3-oxoadipate + 2 NADP+ + Hydrochloric acid (R09138, EC 1.3.1.32). Catalysed by maleylacetate reductase: AX769_00710.
* 3-Chloro-2-methyldienelactone <=> 3-Chloro-2-methylmaleylacetate. 3-Chloro-2-methyldienelactone + H2O <=> 3-Chloro-2-methylmaleylacetate (R09220, EC 3.1.1.45). Catalysed by carboxymethylenebutenolidase: AX769_11165.
* 2-Chloro-5-methyl-cis-dienelactone <=> 2-Chloro-5-methylmaleylacetate. 2-Chloro-5-methyl-cis-dienelactone + H2O <=> 2-Chloro-5-methylmaleylacetate (R09222, EC 3.1.1.45). Catalysed by carboxymethylenebutenolidase: AX769_11165.
* 2-Chloro-5-methylmaleylacetate <=> 5-Methylmaleylacetate. 2-Chloro-5-methylmaleylacetate + NADH + H+ <=> 5-Methylmaleylacetate + NAD+ + Hydrochloric acid (R09223, EC 1.3.1.32). Catalysed by maleylacetate reductase: AX769_00710.
* 5-Methylmaleylacetate <=> 2-Methyl-3-oxoadipate. 5-Methylmaleylacetate + NADH + H+ <=> 2-Methyl-3-oxoadipate + NAD+ (R09224, EC 1.3.1.32). Catalysed by maleylacetate reductase: AX769_00710.
* 1D-chiro-Inositol <=> 1-Keto-D-chiro-inositol. 1D-chiro-Inositol + NAD+ <=> 1-Keto-D-chiro-inositol + NADH + H+ (R09951, EC 1.1.1.369). Catalysed by myo-inositol 2-dehydrogenase / D-chiro-inositol 1-dehydrogenase: AX769_04415, AX769_07490.
* Links beta-Citronellol and (R)-(+)-Citronellal. beta-Citronellol + NAD+ <=> (R)-(+)-Citronellal + NADH + H+ (R10125, EC 1.1.1.-). Catalysed by citronellol/citronellal dehydrogenase: AX769_18905.
* Links (-)-Citronellol and (S)-(-)-Citronellal. (-)-Citronellol + NAD+ <=> (S)-(-)-Citronellal + NADH + H+ (R10126, EC 1.1.1.-). Catalysed by citronellol/citronellal dehydrogenase: AX769_18905.
* Methanesulfonic acid <=> Sulfite. Methanesulfonic acid + Reduced FMN + Oxygen <=> FMN + Sulfite + H2O + Formaldehyde (R10206, EC 1.14.14.34, 1.14.14.5). Catalysed by FMN reductase: AX769_13775.
* 3,24-Dioxocholest-4-en-26-oyl-CoA <=> 3-Oxochol-4-en-24-oyl-CoA. 3,24-Dioxocholest-4-en-26-oyl-CoA + CoA <=> 3-Oxochol-4-en-24-oyl-CoA + Propanoyl-CoA (R13467, EC 2.3.1.16). Catalysed by acetyl-CoA acyltransferase: AX769_18990.
* 3,22-Dioxochol-4-en-24-oyl-CoA <=> 3-Oxopregnene-20-carboxyl-CoA. 3,22-Dioxochol-4-en-24-oyl-CoA + CoA <=> 3-Oxopregnene-20-carboxyl-CoA + Acetyl-CoA (R13471, EC 2.3.1.16). Catalysed by acetyl-CoA acyltransferase: AX769_18990.
* 3-[(3aS,4S,5R,7aS)-5-Hydroxy-7a-methyl-1-oxooctahydro-1H-inden-4-yl]-3-oxopropanoyl-CoA <=> (3aS,4S,5R,7aS)-5-Hydroxy-7a-methyl-1-oxooctahydro-1H-indene-4-carboxyl-CoA + Acetyl-CoA. 3-[(3aS,4S,5R,7aS)-5-Hydroxy-7a-methyl-1-oxooctahydro-1H-inden-4-yl]-3-oxopropanoyl-CoA + CoA <=> (3aS,4S,5R,7aS)-5-Hydroxy-7a-methyl-1-oxooctahydro-1H-indene-4-carboxyl-CoA + Acetyl-CoA (R13479, EC 2.3.1.16). Catalysed by acetyl-CoA acyltransferase: AX769_18990.
* 9-Carboxy-6-methyl-3,7-dioxononanoyl-CoA <=> 7-Carboxy-4-methyl-5-oxoheptanoyl-CoA. 9-Carboxy-6-methyl-3,7-dioxononanoyl-CoA + CoA <=> 7-Carboxy-4-methyl-5-oxoheptanoyl-CoA + Acetyl-CoA (R13483, EC 2.3.1.16). Catalysed by acetyl-CoA acyltransferase: AX769_18990.

## Other genes on the map
* AX769_17415: RbsD or FucU transport [K02431; EC 5.1.3.29]
* AX769_00745: methylisocitrate lyase [K03417; EC 4.1.3.30]
* AX769_08080: alkanesulfonate monooxygenase [K17228; EC 1.14.14.35]

## Modules complete in this genome
* Pentose phosphate pathway (Pentose phosphate cycle) (M00004)
* Pentose phosphate pathway, oxidative phase, glucose-6P => ribulose-5P (M00006)
* Pentose phosphate pathway, non-oxidative phase, fructose-6P => ribose-5P (M00007)
* Phosphate acetyltransferase-acetate kinase pathway, acetyl-CoA => acetate (M00579)
